Lactobacillus acetotolerans strain UBA4840 (Tjmoutinho/Lactobacillus): Thiamine metabolism
Organism: Lactobacillus acetotolerans
7 reactions and 7 genes.
The model file names no subsystems; reactions are grouped by the subsystem or pathway that their identifiers have in BiGG, VMH, KEGG or MetaCyc, so a group may be only a fragment of its pathway.

1. ATP:thiamine diphosphotransferase (rxn00440_c), EC 2.7.6.2
   ATP + Thiamin <-> AMP + TPP + H+  (cytosol)
   Genes: 1600_._18_._peg_._39

2. ATP:thiamin-phosphate phosphotransferase (rxn00438_c), EC 2.7.4.16
   ATP + H+ + Thiamine phosphate <-> ADP + TPP  (cytosol)
   Genes: 1600_._18_._peg_._508

3. Thiamin hydrolase (rxn01537_c), EC 3.5.99.2
   H2O + Thiamin -> H+ + Toxopyrimidine + 4-Methyl-5--2-hydroxyethyl-thiazole  (cytosol)
   Genes: 1600_._18_._peg_._25

4. ATP:4-amino-5-hydroxymethyl-2-methylpyrimidine 5-phosphotransferase (rxn02484_c), EC 2.7.1.49
   ATP + Toxopyrimidine <-> ADP + H+ + 4-Amino-5-phosphomethyl-2-methylpyrimidine  (cytosol)
   Genes: 1600_._18_._peg_._580 or 1600_._18_._peg_._590

5. ATP:4-amino-2-methyl-5-phosphomethylpyrimidine phosphotransferase (rxn03108_c), EC 2.7.4.7
   ATP + H+ + 4-Amino-5-phosphomethyl-2-methylpyrimidine <-> ADP + 4-Amino-2-methyl-5-diphosphomethylpyrimidine  (cytosol)
   Genes: 1600_._18_._peg_._580 or 1600_._18_._peg_._590

6. 2-methyl-4-amino-5-hydroxymethylpyrimidine-diphosphate:4-methyl-5-(2-phosphoethyl)-thiazole 2-methyl-4-aminopyridine-5-methenyltransferase (rxn02305_c), EC 2.5.1.3
   4-Methyl-5--2-phosphoethyl-thiazole + 4-Amino-2-methyl-5-diphosphomethylpyrimidine <-> PPi + Thiamine phosphate  (cytosol)
   Genes: 1600_._18_._peg_._581

7. ATP:4-methyl-5-(2-hydroxyethyl)-thiazole 2-phosphotransferase (rxn03075_c), EC 2.7.1.50
   ATP + 4-Methyl-5--2-hydroxyethyl-thiazole <-> ADP + H+ + 4-Methyl-5--2-phosphoethyl-thiazole  (cytosol)
   Genes: 1600_._18_._peg_._583

Genes: 1600_._18_._peg_._581, 1600_._18_._peg_._580, 1600_._18_._peg_._590, 1600_._18_._peg_._39, 1600_._18_._peg_._25, 1600_._18_._peg_._583, 1600_._18_._peg_._508